One subsystem of ecModel_batch (SysBioChalmers/EnzymeConstrained_humanModels), a genome-scale metabolic model of Homo sapiens: 42 reactions and 15 genes.

reaction | equation | compartment | EC | gene rule | PMID
(arm) | FAD + linoleoyl-CoA => pmet_HMR_3275 | mitochondria | - | ACADVL or ACADM or ACAD9 | -
(No1) | 6.825e-06 prot_P49748 [extracellular] + pmet_HMR_3275 [mitochondria] => FADH2 [mitochondria] + trans,cis,cis-2,9,12-octadecatrienoyl-CoA [mitochondria] | several | - | ACADVL | -
(No1) | H2O [mitochondria] + trans,cis,cis-2,9,12-octadecatrienoyl-CoA [mitochondria] + 4.9017e-08 prot_P30084 [extracellular] + 4.9017e-08 prot_P40939 [extracellular] + 4.9017e-08 prot_Q08426 [extracellular] => (3S)-3-hydroxylinoleoyl-CoA [mitochondria] | several | - | HADHA and EHHADH and ECHS1 | -
(No1) | (3S)-3-hydroxylinoleoyl-CoA [mitochondria] + NAD+ [mitochondria] + 1.5288e-07 prot_P40939 [extracellular] + 1.5288e-07 prot_Q16836 [extracellular] + 1.5288e-07 prot_Q99714 [extracellular] => 3-oxolinoleoyl-CoA [mitochondria] + H+ [mitochondria] + NADH [mitochondria] | several | - | HSD17B10 and HADHA and HADH | -
(No1) | 3-oxolinoleoyl-CoA [mitochondria] + CoA [mitochondria] + 1.8769e-05 prot_P40939 [extracellular] + 1.8769e-05 prot_P42765 [extracellular] + 1.8769e-05 prot_P55084 [extracellular] => acetyl-CoA [mitochondria] + cis,cis-palmito-7,10-dienoyl-CoA [mitochondria] | several | - | HADHA and HADHB and ACAA2 | -
(arm) | cis,cis-palmito-7,10-dienoyl-CoA + FAD => pmet_HMR_3280 | mitochondria | - | ACADVL or ACADM or ACAD9 | -
(No1) | 6.825e-06 prot_P49748 [extracellular] + pmet_HMR_3280 [mitochondria] => FADH2 [mitochondria] + trans,cis,cis-2,7,10-hexadecatrienoyl-CoA [mitochondria] | several | - | ACADVL | -
(No1) | H2O [mitochondria] + trans,cis,cis-2,7,10-hexadecatrienoyl-CoA [mitochondria] + 4.9017e-08 prot_P30084 [extracellular] + 4.9017e-08 prot_P40939 [extracellular] + 4.9017e-08 prot_Q08426 [extracellular] => (3S)-3-hydroxy-cis,cis-palmito-7,10-dienoyl-CoA [mitochondria] | several | - | HADHA and EHHADH and ECHS1 | -
(No1) | (3S)-3-hydroxy-cis,cis-palmito-7,10-dienoyl-CoA [mitochondria] + NAD+ [mitochondria] + 1.5288e-07 prot_P40939 [extracellular] + 1.5288e-07 prot_Q16836 [extracellular] + 1.5288e-07 prot_Q99714 [extracellular] => 3-oxo-cis,cis-7,10-hexadecadienoyl-CoA [mitochondria] + H+ [mitochondria] + NADH [mitochondria] | several | - | HSD17B10 and HADHA and HADH | -
(No1) | 3-oxo-cis,cis-7,10-hexadecadienoyl-CoA [mitochondria] + CoA [mitochondria] + 1.8769e-05 prot_P40939 [extracellular] + 1.8769e-05 prot_P42765 [extracellular] + 1.8769e-05 prot_P55084 [extracellular] => acetyl-CoA [mitochondria] + cis,cis-myristo-5,8-dienoyl-CoA [mitochondria] | several | - | HADHA and HADHB and ACAA2 | -
(arm) | cis,cis-myristo-5,8-dienoyl-CoA + FAD => pmet_HMR_3284 | mitochondria | - | ACADVL or ACADM or ACAD9 | -
(No1) | 6.825e-06 prot_P49748 [extracellular] + pmet_HMR_3284 [mitochondria] => FADH2 [mitochondria] + trans-2-cis,cis-5,8-tetradecatrienoyl-CoA [mitochondria] | several | - | ACADVL | -
(No1) | H2O [mitochondria] + trans-2-cis,cis-5,8-tetradecatrienoyl-CoA [mitochondria] + 4.9017e-08 prot_P30084 [extracellular] + 4.9017e-08 prot_P40939 [extracellular] + 4.9017e-08 prot_Q08426 [extracellular] => 3(S)-hydroxy-(5Z,8Z)-tetradecadienoyl-CoA [mitochondria] | several | - | HADHA and EHHADH and ECHS1 | -
(No1) | 3(S)-hydroxy-(5Z,8Z)-tetradecadienoyl-CoA [mitochondria] + NAD+ [mitochondria] + 1.5288e-07 prot_P40939 [extracellular] + 1.5288e-07 prot_Q16836 [extracellular] + 1.5288e-07 prot_Q99714 [extracellular] => 3-oxo-cis,cis-5,8-tetradecadienoyl-CoA [mitochondria] + H+ [mitochondria] + NADH [mitochondria] | several | - | HSD17B10 and HADHA and HADH | -
(No1) | 3-oxo-cis,cis-5,8-tetradecadienoyl-CoA [mitochondria] + CoA [mitochondria] + 1.8769e-05 prot_P40939 [extracellular] + 1.8769e-05 prot_P42765 [extracellular] + 1.8769e-05 prot_P55084 [extracellular] => acetyl-CoA [mitochondria] + cis,cis-3,6-dodecadienoyl-CoA [mitochondria] | several | - | HADHA and HADHB and ACAA2 | -
(arm) | cis,cis-3,6-dodecadienoyl-CoA => pmet_HMR_3288 | mitochondria | - | ECH1 or EHHADH or ECI1 or ECI2 | -
(No1) | 5.6805e-08 prot_Q13011 [extracellular] + pmet_HMR_3288 [mitochondria] => trans,cis-lauro-2,6-dienoyl-CoA [mitochondria] | several | - | ECH1 | -
(No1) | H2O [mitochondria] + trans,cis-lauro-2,6-dienoyl-CoA [mitochondria] + 4.9017e-08 prot_P30084 [extracellular] + 4.9017e-08 prot_P40939 [extracellular] + 4.9017e-08 prot_Q08426 [extracellular] => (3S)-3-hydroxydodec-cis-6-enoyl-CoA [mitochondria] | several | - | HADHA and EHHADH and ECHS1 | -
(No1) | (3S)-3-hydroxydodec-cis-6-enoyl-CoA [mitochondria] + NAD+ [mitochondria] + 1.5288e-07 prot_P40939 [extracellular] + 1.5288e-07 prot_Q16836 [extracellular] + 1.5288e-07 prot_Q99714 [extracellular] => 3-oxolaur-6-cis-enoyl-CoA [mitochondria] + H+ [mitochondria] + NADH [mitochondria] | several | - | HSD17B10 and HADHA and HADH | -
(No1) | 3-oxolaur-6-cis-enoyl-CoA [mitochondria] + CoA [mitochondria] + 1.8769e-05 prot_P40939 [extracellular] + 1.8769e-05 prot_P42765 [extracellular] + 1.8769e-05 prot_P55084 [extracellular] => 4-cis-decenoyl-CoA [mitochondria] + acetyl-CoA [mitochondria] | several | - | HADHA and HADHB and ACAA2 | -
(arm) | 4-cis-decenoyl-CoA + FAD => pmet_HMR_3294 | mitochondria | - | ACADVL or ACADM or ACAD9 | -
(No1) | 6.825e-06 prot_P49748 [extracellular] + pmet_HMR_3294 [mitochondria] => 2-trans-4-cis-decadienoyl-CoA [mitochondria] + FADH2 [mitochondria] | several | - | ACADVL | -
(arm) | 2-trans-4-cis-decadienoyl-CoA + H+ + NADH => pmet_HMR_3296 | mitochondria | - | DECR1 or DECR2 | -
(No1) | 6.4094e-05 prot_Q16698 [extracellular] + pmet_HMR_3296 [mitochondria] => NAD+ [mitochondria] + trans-3-decenoyl-CoA [mitochondria] | several | - | DECR1 | -
(reversible) (arm) | trans-3-decenoyl-CoA => pmet_HMR_3298_REV | mitochondria | - | ECI1 or ECI2 | -
(reversible) (No1) | 1.0175e-05 prot_P42126 [extracellular] + pmet_HMR_3298_REV [mitochondria] => (2E)-decenoyl-CoA [mitochondria] | several | - | ECI1 | -
(arm) | (2E)-decenoyl-CoA => pmet_HMR_3298 | mitochondria | - | ECI1 or ECI2 | -
(No1) | 1.0175e-05 prot_P42126 [extracellular] + pmet_HMR_3298 [mitochondria] => trans-3-decenoyl-CoA [mitochondria] | several | - | ECI1 | -
(No2) | 1.0175e-05 prot_O75521 [extracellular] + pmet_HMR_3298 [mitochondria] => trans-3-decenoyl-CoA [mitochondria] | several | - | ECI2 | -
(reversible) (No2) | 1.0175e-05 prot_O75521 [extracellular] + pmet_HMR_3298_REV [mitochondria] => (2E)-decenoyl-CoA [mitochondria] | several | - | ECI2 | -
(No2) | 6.4094e-05 prot_Q9NUI1 [extracellular] + pmet_HMR_3296 [mitochondria] => NAD+ [mitochondria] + trans-3-decenoyl-CoA [mitochondria] | several | - | DECR2 | -
(No2) | 1.4468e-05 prot_P11310 [extracellular] + pmet_HMR_3294 [mitochondria] => 2-trans-4-cis-decadienoyl-CoA [mitochondria] + FADH2 [mitochondria] | several | - | ACADM | -
(No3) | 2.8637e-08 prot_Q9H845 [extracellular] + pmet_HMR_3294 [mitochondria] => 2-trans-4-cis-decadienoyl-CoA [mitochondria] + FADH2 [mitochondria] | several | - | ACAD9 | -
(No2) | 1.5288e-07 prot_Q08426 [extracellular] + pmet_HMR_3288 [mitochondria] => trans,cis-lauro-2,6-dienoyl-CoA [mitochondria] | several | - | EHHADH | -
(No3) | 1.0175e-05 prot_P42126 [extracellular] + pmet_HMR_3288 [mitochondria] => trans,cis-lauro-2,6-dienoyl-CoA [mitochondria] | several | - | ECI1 | -
(No4) | 1.0175e-05 prot_O75521 [extracellular] + pmet_HMR_3288 [mitochondria] => trans,cis-lauro-2,6-dienoyl-CoA [mitochondria] | several | - | ECI2 | -
(No2) | 1.4468e-05 prot_P11310 [extracellular] + pmet_HMR_3284 [mitochondria] => FADH2 [mitochondria] + trans-2-cis,cis-5,8-tetradecatrienoyl-CoA [mitochondria] | several | - | ACADM | -
(No3) | 2.8637e-08 prot_Q9H845 [extracellular] + pmet_HMR_3284 [mitochondria] => FADH2 [mitochondria] + trans-2-cis,cis-5,8-tetradecatrienoyl-CoA [mitochondria] | several | - | ACAD9 | -
(No2) | 1.4468e-05 prot_P11310 [extracellular] + pmet_HMR_3280 [mitochondria] => FADH2 [mitochondria] + trans,cis,cis-2,7,10-hexadecatrienoyl-CoA [mitochondria] | several | - | ACADM | -
(No3) | 2.8637e-08 prot_Q9H845 [extracellular] + pmet_HMR_3280 [mitochondria] => FADH2 [mitochondria] + trans,cis,cis-2,7,10-hexadecatrienoyl-CoA [mitochondria] | several | - | ACAD9 | -
(No2) | 1.4468e-05 prot_P11310 [extracellular] + pmet_HMR_3275 [mitochondria] => FADH2 [mitochondria] + trans,cis,cis-2,9,12-octadecatrienoyl-CoA [mitochondria] | several | - | ACADM | -
(No3) | 2.8637e-08 prot_Q9H845 [extracellular] + pmet_HMR_3275 [mitochondria] => FADH2 [mitochondria] + trans,cis,cis-2,9,12-octadecatrienoyl-CoA [mitochondria] | several | - | ACAD9 | -

Subsystem: Beta oxidation of di-unsaturated fatty acids (n-6) (mitochondrial)